beta-Alanine metabolism in Clostridium celatum
Subsystem of 36834.9 (emmamglass/ProbioticsAndWomensHealth), a genome-scale metabolic model of Clostridium celatum. It holds 3 reactions and 3 genes.
The model file names no subsystems; reactions are grouped by the subsystem or pathway that their identifiers have in BiGG, VMH, KEGG or MetaCyc, so a group may be only a fragment of its pathway.
The model names genes by KEGG entries, such as csep:CP523_07835. These are probably homologs, not this organism's own genes.

reaction | equation | compartment | EC | gene rule | PMID
rxn00346_c: L-Aspartate 1-Carboxy-Lyase (Beta-Alanine-Forming) | L-Aspartate + H+ -> beta-Alanine + CO2 | cytosol | 4.1.1.11, 4.1.1.15 | csep:CP523_07835 | -
rxn35352_c: Pantoate:Beta-Alanine Ligase (Amp-Forming) | Pantoate + ATP + beta-Alanine -> PAN + PPi + AMP + 2 H+ | cytosol | 6.3.2.1 | cchv:BTM20_00120 | -
rxn31895_c: 3-aminopropanal:NAD+ oxidoreductase | 3-Aminopropanal + H2O + NAD <-> NADH + 2 H+ + beta-Alanine | cytosol | 1.2.1.-, 1.2.1.19, 1.2.1.3 | cchv:BTM20_12745 | -